Biosynthesis of cofactors - Zymoseptoria tritici (part 2 of 2)
KEGG pathway ztr01240
Organism: Zymoseptoria tritici (Eukaryotes > Fungi > Ascomycetes > Dothideomycetes)
Derived from the reference map by orthology, which does not show that the pathway is active here.

Heme biosynthesis, bacteria, glutamyl-tRNA => coproporphyrin III => heme (module M00926, partly present):
5. Hydroxymethylbilane => Uroporphyrinogen III. Reaction R03165 (MYCGRDRAFT_93675), as in step 4 of module M00868.
6. Uroporphyrinogen III => Coproporphyrinogen III. Reaction R03197 (MYCGRDRAFT_100065), as in step 5 of module M00868.
7. Coproporphyrinogen III => Coproporphyrin III. Coproporphyrinogen III + 3 Oxygen <=> Coproporphyrin III + 3 Hydrogen peroxide (R04178, EC 1.3.3.15). Catalysed by protoporphyrinogen/coproporphyrinogen III oxidase: MYCGRDRAFT_43963.
8. Coproporphyrin III => Fe-coproporphyrin III. Fe-coproporphyrin III + 2 H+ <=> Coproporphyrin III + Fe2+ (R11329, EC 4.99.1.9). Catalysed by protoporphyrin/coproporphyrin ferrochelatase: MYCGRDRAFT_108472.
9. Fe-coproporphyrin III => Heme. Reaction R11522. No gene is listed for this step.

Thiamine biosynthesis, plants, AIR (+ NAD+) => TMP/thiamine/TPP (module M00897, partly present):
1. Glycine + NAD+ => ADP-5-ethyl-4-methylthiazole-2-carboxylate. NAD+ + Glycine + [Protein]-L-cysteine <=> ADP-5-ethyl-4-methylthiazole-2-carboxylate + Nicotinamide + [Protein]-dehydroalanine + 3 H2O (R10685, EC 2.4.2.60). Catalysed by cysteine-dependent adenosine diphosphate thiazole synthase: MYCGRDRAFT_44262.
2. ADP-5-ethyl-4-methylthiazole-2-carboxylate => 2-(2-Carboxy-4-methylthiazol-5-yl)ethyl phosphate. Reaction R10711. No gene is listed for this step.
3. New starting compound: Aminoimidazole ribotide => 4-Amino-2-methyl-5-(phosphooxymethyl)pyrimidine. Reaction R03472. No gene is listed for this step.
4. 4-Amino-2-methyl-5-(phosphooxymethyl)pyrimidine => 4-Amino-5-hydroxymethyl-2-methylpyrimidine diphosphate. ATP + 4-Amino-2-methyl-5-(phosphooxymethyl)pyrimidine <=> ADP + 4-Amino-5-hydroxymethyl-2-methylpyrimidine diphosphate (R04509, EC 2.7.4.7). Catalysed by hydroxymethylpyrimidine/phosphomethylpyrimidine kinase / thiaminase: MYCGRDRAFT_67878.
5. 4-Amino-5-hydroxymethyl-2-methylpyrimidine diphosphate + 2-(2-Carboxy-4-methylthiazol-5-yl)ethyl phosphate => Thiamin monophosphate. 4-Amino-5-hydroxymethyl-2-methylpyrimidine diphosphate + 2-(2-Carboxy-4-methylthiazol-5-yl)ethyl phosphate <=> Thiamin monophosphate + Diphosphate + CO2 (R10712, EC 2.5.1.3). Catalysed by thiamine-phosphate diphosphorylase / hydroxyethylthiazole kinase: MYCGRDRAFT_69865.
6. Thiamin monophosphate => Thiamine. Thiamin monophosphate + H2O <=> Thiamine + Orthophosphate (R02135, EC 3.1.3.1, 3.1.3.100). Catalysed by alkaline phosphatase: MYCGRDRAFT_33425; thiamine phosphate phosphatase / amino-HMP aminohydrolase: MYCGRDRAFT_74145.
7. Thiamine => Thiamin diphosphate. ATP + Thiamine <=> AMP + Thiamin diphosphate (R00619, EC 2.7.6.2). Catalysed by thiamine pyrophosphokinase: MYCGRDRAFT_17404.

Ascorbate biosynthesis, animals, glucose-1P => ascorbate (module M00129, partly present):
1. D-Glucose 1-phosphate => UDP-glucose. UTP + D-Glucose 1-phosphate <=> Diphosphate + UDP-glucose (R00289, EC 2.7.7.9). Catalysed by UTP--glucose-1-phosphate uridylyltransferase: MYCGRDRAFT_64960.
2. UDP-glucose => UDP-glucuronate. UDP-glucose + H2O + 2 NAD+ <=> UDP-glucuronate + 2 NADH + 2 H+ (R00286, EC 1.1.1.22). Catalysed by UDPglucose 6-dehydrogenase: MYCGRDRAFT_75829.
3. UDP-glucuronate => beta-D-Glucuronoside. Reaction R01383. No gene is listed for this step.
4. beta-D-Glucuronoside => D-Glucuronate. Reaction R01478. No gene is listed for this step.
5. D-Glucuronate => L-Gulonate. L-Gulonate + NADP+ <=> D-Glucuronate + NADPH + H+ (R01481, EC 1.1.1.2). Catalysed by alcohol dehydrogenase (NADP+): MYCGRDRAFT_102276, MYCGRDRAFT_102842, MYCGRDRAFT_31826, MYCGRDRAFT_32282, MYCGRDRAFT_70497, MYCGRDRAFT_86225.
6. L-Gulonate => L-Gulono-1,4-lactone. L-Gulono-1,4-lactone + H2O <=> L-Gulonate (R02933, EC 3.1.1.17). Catalysed by gluconolactonase: MYCGRDRAFT_17006, MYCGRDRAFT_43806.
7. L-Gulono-1,4-lactone => Ascorbate. Reaction R03184 then R00647 or R10053. No gene is listed for this step.

Coenzyme A biosynthesis, pantothenate => CoA (module M00120, partly present):
1. Pantothenate => D-4'-Phosphopantothenate. ATP + Pantothenate <=> ADP + D-4'-Phosphopantothenate (R03018, EC 2.7.1.33). Catalysed by type II pantothenate kinase: MYCGRDRAFT_69324.
2. D-4'-Phosphopantothenate => (R)-4'-Phosphopantothenoyl-L-cysteine. ATP + D-4'-Phosphopantothenate + L-Cysteine <=> AMP + Diphosphate + (R)-4'-Phosphopantothenoyl-L-cysteine (R04230, EC 6.3.2.51). Catalysed by phosphopantothenate---cysteine ligase (ATP): MYCGRDRAFT_88465.
3. (R)-4'-Phosphopantothenoyl-L-cysteine => Pantetheine 4'-phosphate. (R)-4'-Phosphopantothenoyl-L-cysteine <=> Pantetheine 4'-phosphate + CO2 (R03269, EC 4.1.1.36). Catalysed by phosphopantothenoylcysteine decarboxylase: MYCGRDRAFT_17882.
4. Pantetheine 4'-phosphate => Dephospho-CoA. Reaction R03035. No gene is listed for this step.
5. Dephospho-CoA => CoA. ATP + Dephospho-CoA <=> ADP + CoA (R00130, EC 2.7.1.24). Catalysed by dephospho-CoA kinase: MYCGRDRAFT_87220.

Molybdenum cofactor biosynthesis, GTP => molybdenum cofactor (module M00880, partly present):
1. GTP => (8S)-3',8-Cyclo-7,8-dihydroguanosine 5'-triphosphate. GTP + S-Adenosyl-L-methionine + Reduced acceptor <=> (8S)-3',8-Cyclo-7,8-dihydroguanosine 5'-triphosphate + 5'-Deoxyadenosine + L-Methionine + Acceptor (R09394, EC 4.1.99.22). Catalysed by GTP 3',8-cyclase: MYCGRDRAFT_84898.
2. (8S)-3',8-Cyclo-7,8-dihydroguanosine 5'-triphosphate => Precursor Z. Reaction R11372. No gene is listed for this step.
3. Precursor Z => Molybdopterin. Precursor Z + 2 Thiocarboxy-[sulfur-carrier protein] <=> Molybdopterin + 2 Sulfur-carrier protein (R09395, EC 2.8.1.12). Catalysed by molybdopterin synthase catalytic subunit: MYCGRDRAFT_111715.
4. Molybdopterin => Adenylated molybdopterin. ATP + Molybdopterin <=> Diphosphate + Adenylated molybdopterin (R09726, EC 2.7.7.75). Catalysed by gephyrin: MYCGRDRAFT_47591.
5. Adenylated molybdopterin => Molybdoenzyme molybdenum cofactor. Adenylated molybdopterin + Molybdate <=> Molybdoenzyme molybdenum cofactor + AMP + H2O (R09735, EC 2.10.1.1). Catalysed by gephyrin: MYCGRDRAFT_47591.

Further reactions:
- L-Glutamate => L-Glutamyl-tRNA(Glu). tRNA(Glu) + L-Glutamate + ATP <=> L-Glutamyl-tRNA(Glu) + Diphosphate + AMP (R05578, EC 6.1.1.17). Catalysed by glutamyl-tRNA synthetase: MYCGRDRAFT_110450, MYCGRDRAFT_68164.
- Malonyl-[acp] methyl ester => 3-Ketoglutaryl-[acp] methyl ester. Malonyl-[acp] methyl ester + Malonyl-[acyl-carrier protein] <=> 3-Ketoglutaryl-[acp] methyl ester + CO2 + Acyl-carrier protein (R10115, EC 2.3.1.179). Catalysed by 3-oxoacyl-[acyl-carrier-protein] synthase II: KSD2 (MYCGRDRAFT_39149).
- 3-Ketoglutaryl-[acp] methyl ester => 3-Hydroxyglutaryl-[acp] methyl ester. 3-Ketoglutaryl-[acp] methyl ester + NADPH + H+ <=> 3-Hydroxyglutaryl-[acp] methyl ester + NADP+ (R10116, EC 1.1.1.100). Catalysed by 3-oxoacyl-[acyl-carrier protein] reductase: MYCGRDRAFT_111710, MYCGRDRAFT_38460, MYCGRDRAFT_39543, MYCGRDRAFT_68710, MYCGRDRAFT_69382, MYCGRDRAFT_84359.
- Glutaryl-[acp] methyl ester => 3-Ketopimeloyl-[acp] methyl ester. Glutaryl-[acp] methyl ester + Malonyl-[acyl-carrier protein] <=> 3-Ketopimeloyl-[acp] methyl ester + CO2 + Acyl-carrier protein (R10119, EC 2.3.1.179). Catalysed by 3-oxoacyl-[acyl-carrier-protein] synthase II: KSD2.
- 3-Ketopimeloyl-[acp] methyl ester => 3-Hydroxypimeloyl-[acp] methyl ester. 3-Ketopimeloyl-[acp] methyl ester + NADPH + H+ <=> 3-Hydroxypimeloyl-[acp] methyl ester + NADP+ (R10120, EC 1.1.1.100). Catalysed by 3-oxoacyl-[acyl-carrier protein] reductase: MYCGRDRAFT_111710, MYCGRDRAFT_38460, MYCGRDRAFT_39543, MYCGRDRAFT_68710, MYCGRDRAFT_69382, MYCGRDRAFT_84359.
- 5-Methoxy-2-methyl-3-(all-trans-polyprenyl)benzene-1,4-diol => 3-Demethylubiquinol. 5-Methoxy-2-methyl-3-(all-trans-polyprenyl)benzene-1,4-diol + Reduced acceptor + Oxygen <=> 3-Demethylubiquinol + Acceptor + H2O (R12067, EC 1.14.99.60). Catalysed by 3-demethoxyubiquinol 3-hydroxylase: MYCGRDRAFT_102191.
- D-Fructose 6-phosphate => D-Mannose 6-phosphate. D-Mannose 6-phosphate <=> D-Fructose 6-phosphate (R00772, EC 5.3.1.8). Catalysed by mannose-6-phosphate isomerase: MYCGRDRAFT_67239, MYCGRDRAFT_98377.
- D-Mannose 6-phosphate <=> D-Mannose 1-phosphate (R01818, EC 5.4.2.8). Catalysed by phosphomannomutase: MYCGRDRAFT_110081.
- D-Mannose 1-phosphate => GDP-mannose. GTP + D-Mannose 1-phosphate <=> Diphosphate + GDP-mannose (R00885, EC 2.7.7.13). Catalysed by mannose-1-phosphate guanylyltransferase: MYCGRDRAFT_108572, MYCGRDRAFT_71147.
- 6-(Hydroxymethyl)-7,8-dihydropterin => Dihydropteroate. 6-(Hydroxymethyl)-7,8-dihydropterin + 4-Aminobenzoate <=> Dihydropteroate + H2O (R03066, EC 2.5.1.15). Catalysed by 2-amino-4-hydroxy-6-hydroxymethyldihydropteridine diphosphokinase / dihydropteroate synthase: MYCGRDRAFT_41254.
- 6-Hydroxymethyl-7,8-dihydropterin diphosphate => Dihydropteroate. 6-Hydroxymethyl-7,8-dihydropterin diphosphate + 4-Aminobenzoate <=> Diphosphate + Dihydropteroate (R03067, EC 2.5.1.15). Catalysed by 2-amino-4-hydroxy-6-hydroxymethyldihydropteridine diphosphokinase / dihydropteroate synthase: MYCGRDRAFT_41254.
- Dihydropteroate => Dihydrofolate. ATP + Dihydropteroate + L-Glutamate <=> ADP + Orthophosphate + Dihydrofolate (R02237, EC 6.3.2.12, 6.3.2.17). Catalysed by folylpolyglutamate synthase: MYCGRDRAFT_65995, MYCGRDRAFT_98499; dihydrofolate synthase: MYCGRDRAFT_64294.
- Dihydrofolate <=> Tetrahydrofolate. Tetrahydrofolate + NAD+ <=> Dihydrofolate + NADH + H+ (R00936, EC 1.5.1.3). Catalysed by dihydrofolate reductase: MYCGRDRAFT_85170.
- Dihydrofolate <=> Tetrahydrofolate. Tetrahydrofolate + NADP+ <=> Dihydrofolate + NADPH + H+ (R00939, EC 1.5.1.3). Catalysed by dihydrofolate reductase: MYCGRDRAFT_85170.
- 2-Oxo-3-hydroxy-4-phosphobutanoate <=> O-Phospho-4-hydroxy-L-threonine. O-Phospho-4-hydroxy-L-threonine + 2-Oxoglutarate <=> 2-Oxo-3-hydroxy-4-phosphobutanoate + L-Glutamate (R05085, EC 2.6.1.52). Catalysed by phosphoserine aminotransferase: MYCGRDRAFT_55454.
- Pyridoxine phosphate => Pyridoxal phosphate. Pyridoxine phosphate + Oxygen <=> Hydrogen peroxide + Pyridoxal phosphate (R00278, EC 1.4.3.5). Catalysed by pyridoxamine 5'-phosphate oxidase: MYCGRDRAFT_18217, MYCGRDRAFT_45640, MYCGRDRAFT_47531.
- L-Valine <=> 3-Methyl-2-oxobutanoic acid. L-Valine + 2-Oxoglutarate <=> 3-Methyl-2-oxobutanoic acid + L-Glutamate (R01214, EC 2.6.1.42). Catalysed by branched-chain amino acid aminotransferase: MYCGRDRAFT_43805, MYCGRDRAFT_50597, MYCGRDRAFT_66888, MYCGRDRAFT_73969.
- 8-Amino-7-(carboxyamino)nonanoate => Dethiobiotin. 8-Amino-7-(carboxyamino)nonanoate + ATP <=> Dethiobiotin + ADP + Orthophosphate (R12934, EC 6.3.3.3). Catalysed by bifunctional dethiobiotin synthetase / spermidine---8-amino-7-oxononanoate transaminase: MYCGRDRAFT_111308.
- [Lipoyl-carrier protein E2]-N6-octanoyl-L-lysine => Enzyme N6-(dihydrolipoyl)lysine. [Lipoyl-carrier protein E2]-N6-octanoyl-L-lysine + [Fe-S] cluster scaffold protein carrying a [4Fe-4S]2+ cluster + 2 S-Adenosyl-L-methionine + 2 Reduced [2Fe-2S] ferredoxin + 8 H+ <=> Enzyme N6-(dihydrolipoyl)lysine + [Fe-S] cluster scaffold protein + 2 Hydrogen sulfide + 4 Fe2+ + 2 L-Methionine + 2 5'-Deoxyadenosine + 2 Oxidized [2Fe-2S] ferredoxin (R12423, EC 2.8.1.8). Catalysed by lipoyl synthase: MYCGRDRAFT_111717.
- D-Ribose 5-phosphate + D-Glyceraldehyde 3-phosphate + L-Glutamine => Pyridoxal phosphate. D-Ribose 5-phosphate + D-Glyceraldehyde 3-phosphate + L-Glutamine <=> Pyridoxal phosphate + L-Glutamate + 3 H2O + Orthophosphate (R10089, EC 4.3.3.6). Catalysed by pyridoxal 5'-phosphate synthase pdxS subunit: MYCGRDRAFT_87018; pyridoxal 5'-phosphate synthase pdxT subunit: MYCGRDRAFT_69702.
- 7,8-Dihydroneopterin 3'-triphosphate => 7,8-Dihydroneopterin. 7,8-Dihydroneopterin 3'-triphosphate + 3 H2O <=> 7,8-Dihydroneopterin + 3 Orthophosphate (R04620, EC 3.1.3.1). Catalysed by alkaline phosphatase: MYCGRDRAFT_33425; alkaline phosphatase D: MYCGRDRAFT_110597, MYCGRDRAFT_37216.
- Chorismate => 4-Amino-4-deoxychorismate. Chorismate + L-Glutamine <=> 4-Amino-4-deoxychorismate + L-Glutamate (R01716, EC 2.6.1.85). Catalysed by para-aminobenzoate synthetase: MYCGRDRAFT_99292.
- 4-Amino-4-deoxychorismate => 4-Aminobenzoate. 4-Amino-4-deoxychorismate <=> 4-Aminobenzoate + Pyruvate (R05553, EC 4.1.3.38). Catalysed by 4-amino-4-deoxychorismate lyase: MYCGRDRAFT_26468, MYCGRDRAFT_65481.
- Phylloquinone => Phylloquinol. Phylloquinone + NADH + H+ <=> Phylloquinol + NAD+ (R03816, EC 1.6.5.2). Catalysed by NAD(P)H dehydrogenase (quinone): MYCGRDRAFT_104294.
- Heme => Heme O. Heme + H2O + trans,trans-Farnesyl diphosphate <=> Heme O + Diphosphate (R07411, EC 2.5.1.141). Catalysed by heme o synthase: MYCGRDRAFT_65527.
- Heme O => Heme A. Heme O + H2O + 2 Acceptor <=> Heme A + 2 Reduced acceptor (R07412, EC 1.17.99.9). Catalysed by heme a synthase: MYCGRDRAFT_107389.
- GTP => 7,8-Dihydroneopterin 3'-triphosphate. GTP + H2O <=> 7,8-Dihydroneopterin 3'-triphosphate + Formate (R00424, EC 3.5.4.16). Catalysed by GTP cyclohydrolase IA: MYCGRDRAFT_46388, MYCGRDRAFT_88098.
- 4-Methyl-5-(2-phosphooxyethyl)thiazole + 4-Amino-5-hydroxymethyl-2-methylpyrimidine diphosphate => Thiamin monophosphate. 4-Amino-5-hydroxymethyl-2-methylpyrimidine diphosphate + 4-Methyl-5-(2-phosphooxyethyl)thiazole <=> Diphosphate + Thiamin monophosphate (R03223, EC 2.5.1.3). Catalysed by thiamine-phosphate diphosphorylase / hydroxyethylthiazole kinase: MYCGRDRAFT_69865.
- Menaquinone => Menaquinol. Menaquinone + H+ + NADH <=> Menaquinol + NAD+ (R02964, EC 1.6.5.2). Catalysed by NAD(P)H dehydrogenase (quinone): MYCGRDRAFT_104294.
- NAD+ => NADP+. ATP + NAD+ <=> ADP + NADP+ (R00104, EC 2.7.1.23). Catalysed by NAD+ kinase: MYCGRDRAFT_36860, MYCGRDRAFT_66507.
- 6-Hydroxymethyl-7,8-dihydropterin diphosphate => N-[(7,8-Dihydropterin-6-yl)methyl]-4-(beta-D-ribofuranosyl)aniline 5'-phosphate. 6-Hydroxymethyl-7,8-dihydropterin diphosphate + 4-(beta-D-Ribofuranosyl)aniline 5'-phosphate <=> N-[(7,8-Dihydropterin-6-yl)methyl]-4-(beta-D-ribofuranosyl)aniline 5'-phosphate + Diphosphate (R10339, EC 2.5.1.105). Catalysed by 7,8-dihydropterin-6-yl-methyl-4-(beta-D-ribofuranosyl)aminobenzene 5'-phosphate synthase: MYCGRDRAFT_98581.
- Dihydrofolate <=> Folate. Dihydrofolate + NAD+ <=> Folate + NADH + H+ (R02235, EC 1.5.1.3). Catalysed by dihydrofolate reductase: MYCGRDRAFT_85170.
- Folate => Tetrahydrofolate. Tetrahydrofolate + 2 NAD+ <=> Folate + 2 NADH + 2 H+ (R00937, EC 1.5.1.3). Catalysed by dihydrofolate reductase: MYCGRDRAFT_85170.
- Tetrahydrofolate <=> THF-L-glutamate. ATP + Tetrahydrofolate + L-Glutamate <=> ADP + Orthophosphate + THF-L-glutamate (R00942, EC 6.3.2.17). Catalysed by folylpolyglutamate synthase: MYCGRDRAFT_65995, MYCGRDRAFT_98499.
- Folate => Tetrahydrofolate. Tetrahydrofolate + 2 NADP+ <=> Folate + 2 NADPH + 2 H+ (R00940, EC 1.5.1.3). Catalysed by dihydrofolate reductase: MYCGRDRAFT_85170.
- Dihydrofolate <=> Folate. Dihydrofolate + NADP+ <=> Folate + NADPH + H+ (R02236, EC 1.5.1.3). Catalysed by dihydrofolate reductase: MYCGRDRAFT_85170.
- Thiamine => 5-(2-Hydroxyethyl)-4-methylthiazole + 4-Amino-5-hydroxymethyl-2-methylpyrimidine. Thiamine + H2O <=> 4-Amino-5-hydroxymethyl-2-methylpyrimidine + 5-(2-Hydroxyethyl)-4-methylthiazole + H+ (R02133, EC 3.5.99.2). Catalysed by hydroxymethylpyrimidine/phosphomethylpyrimidine kinase / thiaminase: MYCGRDRAFT_67878.
- 4-Amino-5-hydroxymethyl-2-methylpyrimidine => 4-Amino-2-methyl-5-(phosphooxymethyl)pyrimidine. ATP + 4-Amino-5-hydroxymethyl-2-methylpyrimidine <=> ADP + 4-Amino-2-methyl-5-(phosphooxymethyl)pyrimidine (R03471, EC 2.7.1.49). Catalysed by hydroxymethylpyrimidine/phosphomethylpyrimidine kinase / thiaminase: MYCGRDRAFT_67878.
- 5-(2-Hydroxyethyl)-4-methylthiazole => 4-Methyl-5-(2-phosphooxyethyl)thiazole. ATP + 5-(2-Hydroxyethyl)-4-methylthiazole <=> ADP + 4-Methyl-5-(2-phosphooxyethyl)thiazole (R04448, EC 2.7.1.50). Catalysed by thiamine-phosphate diphosphorylase / hydroxyethylthiazole kinase: MYCGRDRAFT_69865.
- Enzyme N6-(dihydrolipoyl)lysine <=> Enzyme N6-(lipoyl)lysine. Enzyme N6-(dihydrolipoyl)lysine + NAD+ <=> Enzyme N6-(lipoyl)lysine + NADH + H+ (R07618, EC 1.8.1.4). Catalysed by dihydrolipoyl dehydrogenase: LPD1 (MYCGRDRAFT_73364).
- Pyridoxal <=> Pyridoxal phosphate. ATP + Pyridoxal <=> ADP + Pyridoxal phosphate (R00174, EC 2.7.1.35). Catalysed by pyridoxine kinase: MYCGRDRAFT_58483.
- L-Methionine => S-Adenosyl-L-methionine. Orthophosphate + Diphosphate + S-Adenosyl-L-methionine <=> ATP + L-Methionine + H2O (R00177, EC 2.5.1.6). Catalysed by S-adenosylmethionine synthetase: MYCGRDRAFT_59773.
- Nicotinate => Nicotinate D-ribonucleotide. Nicotinate D-ribonucleotide + Diphosphate + ADP + Orthophosphate <=> Nicotinate + 5-Phospho-alpha-D-ribose 1-diphosphate + ATP + H2O + H+ (R01724, EC 6.3.4.21). Catalysed by nicotinate phosphoribosyltransferase: MYCGRDRAFT_71742.
- Pyridoxine <=> Pyridoxine phosphate. ATP + Pyridoxine <=> ADP + Pyridoxine phosphate (R01909, EC 2.7.1.35). Catalysed by pyridoxine kinase: MYCGRDRAFT_58483.
- 3-(4-Hydroxyphenyl)pyruvate => Homogentisate. 3-(4-Hydroxyphenyl)pyruvate + Oxygen <=> Homogentisate + CO2 (R02521, EC 1.13.11.27). Catalysed by 4-hydroxyphenylpyruvate dioxygenase: MYCGRDRAFT_72272.
- L-Cysteine => [Enzyme]-S-sulfanylcysteine. [Enzyme]-cysteine + L-Cysteine <=> [Enzyme]-S-sulfanylcysteine + L-Alanine (R07460, EC 2.8.1.7). Catalysed by cysteine desulfurase: MYCGRDRAFT_67552.
- Octanoic acid => [Lipoyl-carrier protein E2]-N6-octanoyl-L-lysine. ATP + Octanoic acid + Lipoyl-carrier protein E2 <=> [Lipoyl-carrier protein E2]-N6-octanoyl-L-lysine + AMP + Diphosphate (R12429, EC 6.3.1.20). Catalysed by lipoate---protein ligase: MYCGRDRAFT_50623.
- 7,8-Dihydrobiopterin => Tetrahydrobiopterin. Tetrahydrobiopterin + NADP+ <=> 7,8-Dihydrobiopterin + NADPH + H+ (R11765, EC 1.5.1.3). Catalysed by dihydrofolate reductase: MYCGRDRAFT_85170.
- THF-polyglutamate <=> THF-polyglutamate. ATP + THF-polyglutamate(n) + L-Glutamate <=> ADP + Orthophosphate + THF-polyglutamate(n+1) (R04241, EC 6.3.2.17). Catalysed by folylpolyglutamate synthase: MYCGRDRAFT_65995, MYCGRDRAFT_98499.

Modules complete in this genome:
- Ubiquinone biosynthesis, eukaryotes, 4-hydroxybenzoate + polyprenyl-PP => ubiquinone (M00128)
- Adenine ribonucleotide biosynthesis, IMP => ADP,ATP (M00049)
- Pyrimidine ribonucleotide biosynthesis, UMP => UDP/UTP,CDP/CTP (M00052)
- C1-unit interconversion, eukaryotes (M00141)
- Glutathione biosynthesis, glutamate => glutathione (M00118)
- Biotin biosynthesis, pimeloyl-ACP/CoA => biotin (M00123)
- Heme biosynthesis, animals and fungi, glycine => heme (M00868)
- Lipoic acid biosynthesis, eukaryotes, octanoyl-ACP => dihydrolipoyl-H (M00882)
- Pantothenate biosynthesis, 2-oxoisovalerate/spermine => pantothenate (M00913)
- NAD biosynthesis, tryptophan => quinolinate => NAD (M00912)
- Pyridoxal phosphate biosynthesis, R5P + glyceraldehyde-3P + glutamine => pyridoxal-P (M00916)
